One subsystem of P2_F11 (Mvgnu/glyclact), a genome-scale metabolic model of an organism or community that the file does not name: 38 reactions and 45 genes.
The model file names no subsystems; reactions are grouped by the subsystem or pathway that their identifiers have in BiGG, VMH, KEGG or MetaCyc, so a group may be only a fragment of its pathway.

1. D-alanine-D-alanine dipeptidase, EC 3.4.13.22
   D-Alanyl-D-alanine + H2O → 2 D-Alanine  (cytosol)
   Genes: PLHLHKII_00234
   Rhea 20661, 20662; KEGG R07651; MetaNetX MNXR95675

2. Murein D,D-endopeptidase (murein3px4p) (periplasm)
   H2O + Two disacharide linked murein units, tripeptide crosslinked tetrapeptide (A2pm->D-ala) (middle of chain) → Two linked disacharide tetrapeptide and tripeptide murein units (uncrosslinked, middle of chain)  (periplasm)
   Genes: PLHLHKII_00348 or PLHLHKII_00686 or PLHLHKII_01539 or PLHLHKII_02198 or PLHLHKII_02343 or PLHLHKII_02397 or PLHLHKII_03056
   MetaNetX MNXR101435

3. Murein lytic transglycosylase (murein4p3p) (periplasm)
   Two linked disacharide tetrapeptide and tripeptide murein units (uncrosslinked, middle of chain) → N-Acetyl-D-glucosamine(anhydrous)N-Acetylmuramyl-tripeptide + N-Acetyl-D-glucosamine(anhydrous)N-Acetylmuramyl-tetrapeptide  (periplasm)
   Genes: PLHLHKII_00748 or PLHLHKII_01734 or PLHLHKII_02534 or PLHLHKII_03358 or PLHLHKII_03635 or PLHLHKII_03808 or PLHLHKII_03951 or PLHLHKII_04104
   MetaNetX MNXR143246

4. N-Acetyl-D-glucosamine(anhydrous)N-Acetylmuramyl-tripeptide amidase (periplasm)
   N-Acetyl-D-glucosamine(anhydrous)N-Acetylmuramyl-tripeptide + H2O → L-alanine-D-glutamate-meso-2,6-diaminoheptanedioate + N-Acetyl-D-glucosamine(anhydrous)N-Acetylmuramic acid  (periplasm)
   Genes: PLHLHKII_02433 or PLHLHKII_03600 or PLHLHKII_03750 or PLHLHKII_03947
   MetaNetX MNXR95543

5. Tripeptide (LalaDgluMdap) transport via ABC system (periplasm)
   L-alanine-D-glutamate-meso-2,6-diaminoheptanedioate [periplasm] + ATP [cytosol] + H2O [cytosol] → L-alanine-D-glutamate-meso-2,6-diaminoheptanedioate [cytosol] + ADP [cytosol] + H+ [cytosol] + Phosphate [cytosol]
   Genes: (PLHLHKII_02338 and PLHLHKII_02339 and PLHLHKII_02340 and PLHLHKII_02341) or (PLHLHKII_00010 and PLHLHKII_00011 and PLHLHKII_00012 and PLHLHKII_00013 and PLHLHKII_00014) or (PLHLHKII_00011 and PLHLHKII_00012 and PLHLHKII_00013 and PLHLHKII_00014 and PLHLHKII_00090)
   MetaNetX MNXR94970

6. L-alanyl-gamma-D-glutamyl-meso-diaminopimelate hydrolase
   L-alanine-D-glutamate-meso-2,6-diaminoheptanedioate + H2O → Meso-2,6-Diaminoheptanedioate + L-alanine-D-glutamate  (cytosol)
   Genes: PLHLHKII_00089
   MetaNetX MNXR101002

7. L-alanyl-gamma-glutamate epimerase, EC 5.1.1.20
   L-alanine-D-glutamate ⇌ L-alanine-L-glutamate  (cytosol)
   Genes: PLHLHKII_00088
   Rhea 28394, 28395; KEGG R10938; MetaNetX MNXR95690

8. L-alanyl-gamma-L-glutamate peptidase, EC 3.4.13.18
   L-alanine-L-glutamate + H2O → L-Alanine + L-Glutamate  (cytosol)
   Genes: PLHLHKII_01660
   Rhea 29335, 29336; MetaNetX MNXR101011

9. UDP-N-acetylmuramate:L-alanyl-gamma-D-glutamyl-meso-diaminopimelate ligase
   L-alanine-D-glutamate-meso-2,6-diaminoheptanedioate + ATP + UDP-N-acetylmuramate → ADP + H+ + Phosphate + UDP-N-acetylmuramoyl-L-alanyl-D-gamma-glutamyl-meso-2,6-diaminopimelate  (cytosol)
   Genes: PLHLHKII_03533
   MetaNetX MNXR143440

10. GlcNAc-anhMurNAc transport in via proton symport (periplasm)
   N-Acetyl-D-glucosamine(anhydrous)N-Acetylmuramic acid [periplasm] + H+ [periplasm] → N-Acetyl-D-glucosamine(anhydrous)N-Acetylmuramic acid [cytosol] + H+ [cytosol]
   Genes: PLHLHKII_01471
   MetaNetX MNXR95555

11. N-Acetyl-D-glucosamine(anhydrous)N-Acetylmuramyl beta -1,4-N-acetylglucosaminidase
   N-Acetyl-D-glucosamine(anhydrous)N-Acetylmuramic acid + H2O → N-Acetyl-D-glucosamine + 1,6-anhydrous-N-Acetylmuramate  (cytosol)
   Genes: PLHLHKII_00722
   MetaNetX MNXR95550

12. N-acetylglucosamine kinase, EC 2.7.1.59
   N-Acetyl-D-glucosamine + ATP → N-Acetyl-D-glucosamine 6-phosphate + ADP + H+  (cytosol)
   Genes: PLHLHKII_00709
   Rhea 17417, 17418; KEGG R01201; MetaNetX MNXR95249

13. 1,6-anhydrous-N-Acetylmuramate kinase
   1,6-anhydrous-N-Acetylmuramate + ATP + H2O → N-acetylmuramate 6-phosphate + ADP + H+  (cytosol)
   Genes: PLHLHKII_00334
   MetaNetX MNXR95840

14. GlcNAc-anhMurNAc tripeptide transport in via proton symport (periplasm)
   N-Acetyl-D-glucosamine(anhydrous)N-Acetylmuramyl-tripeptide [periplasm] + H+ [periplasm] → N-Acetyl-D-glucosamine(anhydrous)N-Acetylmuramyl-tripeptide [cytosol] + H+ [cytosol]
   Genes: PLHLHKII_01471
   MetaNetX MNXR95545

15. N-Acetyl-D-glucosamine(anhydrous)N-Acetylmuramyl-tripeptide amidase
   N-Acetyl-D-glucosamine(anhydrous)N-Acetylmuramyl-tripeptide + H2O → L-alanine-D-glutamate-meso-2,6-diaminoheptanedioate + N-Acetyl-D-glucosamine(anhydrous)N-Acetylmuramic acid  (cytosol)
   Genes: PLHLHKII_03235
   MetaNetX MNXR95543

16. N-Acetyl-D-glucosamine(anhydrous)N-Acetylmuramyl-tripeptide beta -1,4-N-acetylglucosaminidase
   N-Acetyl-D-glucosamine(anhydrous)N-Acetylmuramyl-tripeptide + H2O → N-Acetyl-D-glucosamine + 1,6-anhydrous-N-Acetylmuramyl-tripeptide  (cytosol)
   Genes: PLHLHKII_00722
   MetaNetX MNXR95544

17. Anhydrous-N-Acetylmuramyl-tripeptide amidase
   1,6-anhydrous-N-Acetylmuramyl-tripeptide + H2O → L-alanine-D-glutamate-meso-2,6-diaminoheptanedioate + 1,6-anhydrous-N-Acetylmuramate  (cytosol)
   Genes: PLHLHKII_03235
   MetaNetX MNXR95792

18. N-Acetyl-D-glucosamine(anhydrous)N-Acetylmuramyl-tetrapeptide amidase (periplasm)
   N-Acetyl-D-glucosamine(anhydrous)N-Acetylmuramyl-tetrapeptide + H2O → L-alanine-D-glutamate-meso-2,6-diaminoheptanedioate-D-alanine + N-Acetyl-D-glucosamine(anhydrous)N-Acetylmuramic acid  (periplasm)
   Genes: PLHLHKII_02433 or PLHLHKII_03600 or PLHLHKII_03750 or PLHLHKII_03947
   MetaNetX MNXR95546

19. Tetrapeptide L,D-carboxypeptidase (periplasm)
   L-alanine-D-glutamate-meso-2,6-diaminoheptanedioate-D-alanine + H2O → L-alanine-D-glutamate-meso-2,6-diaminoheptanedioate + D-Alanine  (periplasm)
   Genes: PLHLHKII_02343
   MetaNetX MNXR95049

20. Tetrapeptide (LalaDgluMdapDala) transport via ABC system (periplasm)
   L-alanine-D-glutamate-meso-2,6-diaminoheptanedioate-D-alanine [periplasm] + ATP [cytosol] + H2O [cytosol] → L-alanine-D-glutamate-meso-2,6-diaminoheptanedioate-D-alanine [cytosol] + ADP [cytosol] + H+ [cytosol] + Phosphate [cytosol]
   Genes: (PLHLHKII_00011 and PLHLHKII_00012 and PLHLHKII_00013 and PLHLHKII_00014) or (PLHLHKII_02338 and PLHLHKII_02339 and PLHLHKII_02340 and PLHLHKII_02341) or (PLHLHKII_00010 and PLHLHKII_00011 and PLHLHKII_00012 and PLHLHKII_00013 and PLHLHKII_00014)
   MetaNetX MNXR95050

21. Tetrapeptide L,D-carboxypeptidase
   L-alanine-D-glutamate-meso-2,6-diaminoheptanedioate-D-alanine + H2O → L-alanine-D-glutamate-meso-2,6-diaminoheptanedioate + D-Alanine  (cytosol)
   Genes: PLHLHKII_02535
   MetaNetX MNXR95049

22. UDP-N-acetylmuramate:L-alanyl-gamma-D-glutamyl-meso-diaminopimelate-D-alanine ligase
   L-alanine-D-glutamate-meso-2,6-diaminoheptanedioate-D-alanine + ATP + UDP-N-acetylmuramate → ADP + H+ + Phosphate + UDP-N-acetylmuramoyl-L-alanyl-D-gamma-glutamyl-meso-2,6-diaminopimelate-D-alanine  (cytosol)
   Genes: PLHLHKII_03533
   MetaNetX MNXR143441

23. UDP-N-acetylmuramoyl-L-alanyl-D-gamma-glutamyl-meso-2,6-diaminopimelate-D-alanine L,D-carboxypeptidase
   H2O + UDP-N-acetylmuramoyl-L-alanyl-D-gamma-glutamyl-meso-2,6-diaminopimelate-D-alanine → D-Alanine + UDP-N-acetylmuramoyl-L-alanyl-D-gamma-glutamyl-meso-2,6-diaminopimelate  (cytosol)
   Genes: PLHLHKII_02535
   MetaNetX MNXR105116

24. N-Acetyl-D-glucosamine(anhydrous)N-Acetylmuramyl-tetrapeptide L,D-carboxypeptidase (periplasmic)
   N-Acetyl-D-glucosamine(anhydrous)N-Acetylmuramyl-tetrapeptide + H2O → D-Alanine + N-Acetyl-D-glucosamine(anhydrous)N-Acetylmuramyl-tripeptide  (periplasm)
   Genes: PLHLHKII_02343
   MetaNetX MNXR95547

25. GlcNAc-anhMurNAc tetrapeptide transport in via proton symport (periplasm)
   N-Acetyl-D-glucosamine(anhydrous)N-Acetylmuramyl-tetrapeptide [periplasm] + H+ [periplasm] → N-Acetyl-D-glucosamine(anhydrous)N-Acetylmuramyl-tetrapeptide [cytosol] + H+ [cytosol]
   Genes: PLHLHKII_01471
   MetaNetX MNXR95549

26. N-Acetyl-D-glucosamine(anhydrous)N-Acetylmuramyl-tetrapeptide amidase
   N-Acetyl-D-glucosamine(anhydrous)N-Acetylmuramyl-tetrapeptide + H2O → L-alanine-D-glutamate-meso-2,6-diaminoheptanedioate-D-alanine + N-Acetyl-D-glucosamine(anhydrous)N-Acetylmuramic acid  (cytosol)
   Genes: PLHLHKII_03235
   MetaNetX MNXR95546

27. N-Acetyl-D-glucosamine(anhydrous)N-Acetylmuramyl-tetrapeptide L,D-carboxypeptidase
   N-Acetyl-D-glucosamine(anhydrous)N-Acetylmuramyl-tetrapeptide + H2O → D-Alanine + N-Acetyl-D-glucosamine(anhydrous)N-Acetylmuramyl-tripeptide  (cytosol)
   Genes: PLHLHKII_02535
   MetaNetX MNXR95547

28. N-Acetyl-D-glucosamine(anhydrous)N-Acetylmuramyl-tetrapeptide beta -1,4-N-acetylglucosaminidase
   N-Acetyl-D-glucosamine(anhydrous)N-Acetylmuramyl-tetrapeptide + H2O → N-Acetyl-D-glucosamine + 1,6-anhydrous-N-Acetylmuramyl-tetrapeptide  (cytosol)
   Genes: PLHLHKII_00722
   MetaNetX MNXR95548

29. Anhydrous-N-Acetylmuramyl-tetrapeptide amidase
   1,6-anhydrous-N-Acetylmuramyl-tetrapeptide + H2O → L-alanine-D-glutamate-meso-2,6-diaminoheptanedioate-D-alanine + 1,6-anhydrous-N-Acetylmuramate  (cytosol)
   Genes: PLHLHKII_03235
   MetaNetX MNXR95793

30. Anhydrous-N-Acetylmuramyl-tetrapeptide L,D-carboxypeptidase
   1,6-anhydrous-N-Acetylmuramyl-tetrapeptide + H2O → D-Alanine + 1,6-anhydrous-N-Acetylmuramyl-tripeptide  (cytosol)
   Genes: PLHLHKII_02535
   MetaNetX MNXR95794

31. Murein D,D-endopeptidase (murein5px4p) (periplasm)
   H2O + Two disacharide linked murein units, pentapeptide crosslinked tetrapeptide (A2pm->D-ala) (middle of chain) → Two linked disacharide pentapeptide and tetrapeptide murein units (uncrosslinked, middle of chain)  (periplasm)
   Genes: PLHLHKII_00348 or PLHLHKII_00686 or PLHLHKII_01539 or PLHLHKII_02198 or PLHLHKII_02343 or PLHLHKII_02397 or PLHLHKII_03056
   MetaNetX MNXR101436

32. Murein D,D-endopeptidase (murein4px4px4p) (periplasm)
   H2O + Three disacharide linked murein units (tetrapeptide crosslinked tetrapeptide (A2pm->D-ala) & tetrapeptide corsslinked tetrapeptide (A2pm->D-ala)) (middle of chain) → Three disacharide linked murein units (tetrapeptide crosslinked tetrapeptide (A2pm->D-ala), one uncrosslinked tetrapaptide) (middle of chain)  (periplasm)
   Genes: PLHLHKII_00348 or PLHLHKII_00686 or PLHLHKII_01539 or PLHLHKII_02198 or PLHLHKII_02343 or PLHLHKII_02397 or PLHLHKII_03056
   MetaNetX MNXR143211

33. Murein lytic transglycosylase (murein4px4p4p) (periplasm)
   Three disacharide linked murein units (tetrapeptide crosslinked tetrapeptide (A2pm->D-ala), one uncrosslinked tetrapaptide) (middle of chain) → N-Acetyl-D-glucosamine(anhydrous)N-Acetylmuramyl-tetrapeptide + Two disacharide linked murein units, tetrapeptide corsslinked tetrapeptide (A2pm->D-ala) (middle of chain)  (periplasm)
   Genes: PLHLHKII_00748 or PLHLHKII_01734 or PLHLHKII_02534 or PLHLHKII_03358 or PLHLHKII_03635 or PLHLHKII_03808 or PLHLHKII_03951 or PLHLHKII_04104
   MetaNetX MNXR143248

34. Murein D,D-endopeptidase (murein4px4p) (periplasm)
   H2O + Two disacharide linked murein units, tetrapeptide corsslinked tetrapeptide (A2pm->D-ala) (middle of chain) → Two linked disacharide tetrapeptide murein units (uncrosslinked, middle of chain)  (periplasm)
   Genes: PLHLHKII_00348 or PLHLHKII_00686 or PLHLHKII_01539 or PLHLHKII_02198 or PLHLHKII_02343 or PLHLHKII_02397 or PLHLHKII_03056
   MetaNetX MNXR143210

35. Murein lytic transglycosylase (murein4p4p) (periplasm)
   Two linked disacharide tetrapeptide murein units (uncrosslinked, middle of chain) → 2 N-Acetyl-D-glucosamine(anhydrous)N-Acetylmuramyl-tetrapeptide  (periplasm)
   Genes: PLHLHKII_00748 or PLHLHKII_01734 or PLHLHKII_02534 or PLHLHKII_03358 or PLHLHKII_03635 or PLHLHKII_03808 or PLHLHKII_03951 or PLHLHKII_04104
   MetaNetX MNXR143245

36. Murein L,D-endopeptidase (murein3px3p) (periplasm)
   H2O + Two disacharide linked murein units, tripeptide crosslinked tripeptide (A2pm->A2pm) (middle of chain) → Two linked disacharide tripeptide murein units (uncrosslinked, middle of chain)  (periplasm)
   Genes: PLHLHKII_00601 or PLHLHKII_01915 or PLHLHKII_02198 or PLHLHKII_03708 or PLHLHKII_03885 or PLHLHKII_04022
   MetaNetX MNXR143242

37. Murein lytic transglycosylase (murein3p3p) (periplasm)
   Two linked disacharide tripeptide murein units (uncrosslinked, middle of chain) → 2 N-Acetyl-D-glucosamine(anhydrous)N-Acetylmuramyl-tripeptide  (periplasm)
   Genes: PLHLHKII_00748 or PLHLHKII_01734 or PLHLHKII_02534 or PLHLHKII_03358 or PLHLHKII_03635 or PLHLHKII_03808 or PLHLHKII_03951 or PLHLHKII_04104
   MetaNetX MNXR143247

38. Murein L,D-endopeptidase (murein5px3p) (periplasm)
   H2O + Two disacharide linked murein units, pentapeptide corsslinked tripeptide (A2pm->A2pm) (middle of chain) → Two linked disacharide pentapeptide and tripeptide murein units (uncrosslinked, middle of chain)  (periplasm)
   Genes: PLHLHKII_00601 or PLHLHKII_01915 or PLHLHKII_02198 or PLHLHKII_03708 or PLHLHKII_03885 or PLHLHKII_04022
   MetaNetX MNXR143243

Subsystem: Murein Recycling